One subsystem of 37326.9 (emmamglass/ProbioticsAndWomensHealth), a genome-scale metabolic model of Nocardia brasiliensis: 13 reactions and 26 genes.
The model file names no subsystems; reactions are grouped by the subsystem or pathway that their identifiers have in BiGG, VMH, KEGG or MetaCyc, so a group may be only a fragment of its pathway.
Identifiers like nbr:O3I_031555 are KEGG genes, often of other species, which seem to stand in for this genome's matching genes.

reaction | equation | compartment | EC | gene rule | PMID
Pyruvic Carboxylase | ATP + Pyruvate + H2CO3 -> ADP + Phosphate + Oxaloacetate + H+ | cytosol | 6.4.1.1 | nbr:O3I_031555 or mmar:MODMU_5300 | -
Citrate Synthase | H2O + Acetyl-CoA + Oxaloacetate -> CoA + H+ + Citrate | cytosol | 2.3.3.1, 2.3.3.16, 2.3.3.3 | nbr:O3I_003695 or nbr:O3I_020485 or nbr:O3I_033370 or nbr:O3I_003710 or nbr:O3I_020490 | -
Aconitate Hydratase | Citrate <-> H2O + cis-Aconitate | cytosol | 4.2.1.3, 4.2.1.4 | nbr:O3I_027580 | -
Aconitate Hydratase, Cytoplasmic, Putative / Citrate Hydro-Lyase/Aconitase, Putative | cis-Aconitate + H2O <-> Isocitrate | cytosol | 4.2.1.3 | nbr:O3I_027580 | -
Isocitrate:Nadp+ Oxidoreductase | NADP + Isocitrate <-> NADPH + H+ + Oxalosuccinate | cytosol | 1.1.1.42 | nbr:O3I_005215 | -
IDH (ambiguous) | Oxalosuccinate + H+ -> CO2 + 2-Oxoglutarate | cytosol | 1.1.1.42, 4.1.1.- | nbr:O3I_005215 | -
2-Oxoglutarate Dehydrogenase E1 Component, Putative / Oxoglutarate Decarboxylase, Putative / Alpha-Ketoglutaric Dehydrogenase, Putative | 2-Oxoglutarate + TPP + H+ -> 3-Carboxy-1-hydroxypropyl-ThPP + CO2 | cytosol | 1.2.4.2 | bsd:BLASA_3982 | -
2-oxoglutarate dehydrogenase E1 component, putative / oxoglutarate decarboxylase, putative / alpha-ketoglutaric dehydrogenase, putative | 3-Carboxy-1-hydroxypropyl-ThPP + Enzyme N6-(lipoyl)lysine <-> S-Succinyldihydrolipoamide-E + TPP | cytosol | 1.2.4.2 | bsd:BLASA_3982 | -
2-oxoacid dehydrogenase family protein | Succinyl-CoA + Dihydrolipoamide-E <-> S-Succinyldihydrolipoamide-E + CoA | cytosol | 2.3.1.61 | nbr:O3I_011310 | -
Malate Dehydrogenase (Nad) | NAD + L-Malate <-> NADH + Oxaloacetate + H+ | cytosol | 1.1.1.299, 1.1.1.37 | nbr:O3I_028540 | -
Complex_II | Succinate + Q <-> Fumarate + QH2 | cytosol | 1.3.5.1 | nbr:O3I_005390 or sutk:FG381_00475 or nbr:O3I_041740 or ams:AMIS_73760 or nbr:O3I_005385 or rhod:AOT96_33555 or caba:SBC2_75270 or noz:DMB37_26400 or nbr:O3I_041735 or nbr:O3I_005380 | -
Fumarate Hydratase | L-Malate <-> H2O + Fumarate | cytosol | 4.2.1.2 | noz:DMB37_06060 or nbr:O3I_036240 | -
Succinate Thiokinase | ATP + CoA + Succinate <-> ADP + Phosphate + Succinyl-CoA | cytosol | 6.2.1.5 | nbr:O3I_037675 or nbr:O3I_037670 | -

Subsystem: Citrate cycle (TCA cycle)